Path2Models BMID000000141534: Tyrosine metabolism
Organism: Desulfobulbus propionicus (strain ATCC 33891 / DSM 2032 / 1pr3)
7 reactions and 10 genes.
The model assigns no subsystems; reactions are grouped by the KEGG pathway of their KEGG reaction, so a group may be only a fragment of its pathway. Arrows are two-way because the pipeline did not curate directions.

1. Succinate-semialdehyde:NADP+ oxidoreductase, EC 1.2.1.16, 1.2.1.79
   2 H(+) + succinate(2-) + NADPH <-> 4-oxobutanoate + H2O + NADP(+)  (intracellular)
   Genes: Despr_2830 or MetaCyc_GH80_2879_MONOMER

2. Succinate-semialdehyde:NAD+ oxidoreductase, EC 1.2.1.16, 1.2.1.24
   2 H(+) + NADH(2-) + succinate(2-) <-> 4-oxobutanoate + H2O + NAD(+)  (intracellular)
   Genes: Despr_2830

3. 3,4-dihydroxyphenylethyleneglycol:NAD+ oxidoreductase, EC 1.1.1.1
   3,4-dihydroxyphenylethyleneglycol + NAD(+) <-> H(+) + NADH(2-) + 3,4-dihydroxymandelaldehyde  (intracellular)
   Genes: Despr_1637 or Despr_2089 or MetaCyc_GH80_1663_MONOMER or MetaCyc_GH80_2119_MONOMER

4. 4-Hydroxyphenylethanol:NAD+ oxidoreductase, EC 1.1.1.1, 1.1.1.90
   H(+) + NADH(2-) + (4-hydroxyphenyl)acetaldehyde <-> 2-(4-hydroxyphenyl)ethanol + NAD(+)  (intracellular)
   Genes: MetaCyc_GH80_1663_MONOMER or MetaCyc_GH80_2119_MONOMER

5. L-tyrosine:2-oxoglutarate aminotransferase, EC 2.6.1.1, 2.6.1.5, 2.6.1.57, 2.6.1.9
   2-oxoglutarate + L-tyrosine zwitterion <-> 3-(4-hydroxyphenyl)pyruvate + L-glutamate  (intracellular)
   Genes: Despr_0862 or Despr_1050 or Despr_3168 or Despr_3306

6. L-Tyrosine:oxygen oxidoreductase (deaminating), EC 1.4.3.2
   H(+) + H2O + dioxygen + L-tyrosine zwitterion <-> H(+) + NH4(+) + 3-(4-hydroxyphenyl)pyruvate + hydrogen peroxide  (intracellular)
   Genes: Despr_0862 or Despr_1050 or Despr_3168 or Despr_3306

7. L-tyrosine:pyruvate aminotransferase, EC 2.6.1.58
   pyruvate + L-tyrosine zwitterion <-> 3-(4-hydroxyphenyl)pyruvate + L-alanine zwitterion  (intracellular)
   Genes: Despr_0862 or Despr_1050 or Despr_3168 or Despr_3306

Genes: Despr_2830, MetaCyc_GH80_2879_MONOMER, Despr_1637, Despr_2089, MetaCyc_GH80_1663_MONOMER, MetaCyc_GH80_2119_MONOMER, Despr_0862, Despr_1050, Despr_3168, Despr_3306